One subsystem of EMBL GEMs Rhizobium selenitireducens ATCC BAA 1503, a genome-scale metabolic model of Rhizobium selenitireducens ATCC BAA 1503: 13 reactions and 19 genes.
The model file names no subsystems; reactions are grouped by the subsystem or pathway that their identifiers have in BiGG, VMH, KEGG or MetaCyc, so a group may be only a fragment of its pathway.

1. Allantoinase, EC 3.5.2.5
   Allantoin + H2O -> Allantoate + H+  (cytosol)
   Genes: WP_028736345.1 or WP_028738939.1

2. GLYCL 2, EC 2.1.2.10
   CO2 + 5,10-Methylenetetrahydrofolate + NADH + Ammonium -> Glycine + NAD+ + 5,6,7,8-Tetrahydrofolate  (cytosol)
   Genes: WP_028735075.1 or WP_028738956.1 or WP_028738957.1

3. Carboxylic acid dissociation
   CO2 + H2O <-> Carbonic acid  (cytosol)
   Genes: WP_028737844.1

4. NADH:flavorubredoxin oxidoreductase, EC 1.7.1.14
   H+ + NADH + 2 Nitric oxide -> H2O + Nitrous oxide + NAD+  (cytosol)
   Genes: WP_028737928.1 and WP_028738311.1

5. Nitrous oxide reductase (nadh), EC 1.7.99.6
   H+ + Nitrous oxide + NADH -> H2O + NAD+ + Nitrogen  (cytosol)

6. Nitrogenase
   16 ATP + 16 H2O + 4 Ferredoxin (reduced form 4:2) + Nitrogen -> 16 ADP + 6 H+ + H2 + 2 Ammonium + 16 Phosphate + 4 Ferredoxin (oxidized form 4:2)  (cytosol)
   Genes: WP_028738181.1 and WP_028738197.1 and WP_028738198.1 and WP_028738199.1 and WP_028738201.1 and WP_028738204.1 and WP_084638620.1

7. Nitric oxide dioxygenase, EC 1.14.12.17
   NADH + 2 Nitric oxide + 2 O2 -> H+ + NAD+ + 2 Nitrate  (cytosol)
   Genes: WP_028738474.1

8. Ferredoxin-nitrate reductase, EC 1.7.7.2
   2 H+ + Nitrate + 2 Reduced ferredoxin -> H2O + Nitrite + 2 Oxidized ferredoxin  (cytosol)
   Genes: WP_028737608.1

9. Nitrate reductase (Cytochrome c) periplasmic
   4 H+ [cytosol] + Nitrate [cytosol] + 2 Ferrocytochrome C [cytosol] -> H2O [cytosol] + Nitrite [cytosol] + 2 H+ [periplasm] + 2 Ferricytochrome c [cytosol]

10. Nitric oxide dioxygenase, EC 1.14.12.17
   NADPH + 2 Nitric oxide + 2 O2 -> H+ + NADP+ + 2 Nitrate  (cytosol)
   Genes: WP_028738474.1

11. Nitric Oxide reductase (cytochrome b) periplasmic
   Menaquinol 8 [cytosol] + 2 Nitric oxide [periplasm] -> Menaquinone 8 [cytosol] + H2O [periplasm] + Nitrous oxide [periplasm]
   Genes: WP_028737944.1

12. Nitrite Reductase (Menaquinole-8, periplasm)
   3 Menaquinol 8 [cytosol] + 2 H+ [periplasm] + Nitrite [periplasm] -> 3 Menaquinone 8 [cytosol] + 2 H2O [periplasm] + Ammonium [periplasm]

13. Ureidoglycolate hydrolase, EC 3.5.3.19
   2 H+ + H2O + (-)-Ureidoglycolate -> CO2 + Glyoxylate + 2 Ammonium  (cytosol)
   Genes: WP_028736337.1

Genes: WP_028736345.1, WP_028738939.1, WP_028735075.1, WP_028738956.1, WP_028738957.1, WP_028737844.1, WP_028737608.1, WP_028737928.1, WP_028738311.1, WP_028738181.1, WP_028738197.1, WP_028738198.1, WP_028738199.1, WP_028738201.1, WP_028738204.1, WP_084638620.1, WP_028738474.1, WP_028737944.1, WP_028736337.1

Subsystem: Nitrogen metabolism